One subsystem of iCTH669 (maranasgroup/ctRBA), a genome-scale metabolic model of an organism or community that the file does not name: 5 reactions and 3 genes.
The model file names no subsystems; reactions are grouped by the subsystem or pathway that their identifiers have in BiGG, VMH, KEGG or MetaCyc, so a group may be only a fragment of its pathway.

1. undecaprenyl-diphosphate phosphohydrolase, EC 3.6.1.27
   H2O_c + Bactoprenyl diphosphate c => 2 H plus c + Phosphate_c + Undecaprenylphosphate_c  (cytosol)
   Genes: GenBank_undecaprenol_kinase_Clo1313_2978

2. UDPMurAc(oyl-L-Ala-D-gamma-Glu-L-Lys-D-Ala-D-Ala):undecaprenyl-phosphate phospho-N-acetylmuramoyl-pentapeptide-transferase, EC 2.7.8.13
   UDPMurAcoyl L Ala D gamma Glu L Lys D Ala D Ala c + Undecaprenylphosphate_c => MurAcoyl L Ala D gamma Glu L Lys D Ala D Ala diphospho undecaprenol c + UMP_c  (cytosol)
   Genes: GenBank_phospho__N__acetylmuramoyl__pentapeptide__transferase_Clo1313_1242

3. UDP-N-acetylmuramoyl-L-alanyl-gamma-D-glutamyl-meso-2,6-diaminopimeloyl-D-alanyl-D-alanine:undecaprenyl-phosphate phospho-N-acetylmuramoyl-pentapeptide-transferase, EC 2.7.8.13
   Undecaprenylphosphate_c + UDP N acetylmuramoyl L alanyl D glutamyl 6 carboxy L lysyl D alanyl D alanine c => Undecaprenyl diphospho N acetylmuramoyl L alanyl D glutamyl meso 2 6 diaminopimeloyl D alanyl D alanine c + UMP_c  (cytosol)
   Genes: GenBank_phospho__N__acetylmuramoyl__pentapeptide__transferase_Clo1313_1242

4. glycyl-tRNA:undecaprenyl-diphospho-N-acetylmuramoyl-(N-acetylglucosamine)-L-alanyl-D-isoglutaminyl-L-lysyl-D-alanyl-D-alanine N6-glycyltransferase, EC 2.3.2.-, 2.3.2.16
   Glycyl tRNAGly c + Undecaprenyl diphospho N acetylmuramoyl N acetylglucosamine L alanyl D isoglutaminyl L lysyl D alanyl D alanine c => H plus c + tRNAGly_c + cpd17666_c  (cytosol)
   Genes: GPR_unknown

5. L-alanyl-tRNA:undecaprenyl-diphospho-N-acetylmuramoyl-(N-acetylglucosamine)-L-alanyl-gamma-D-glutamyl-L-lysyl-D-alanyl-D-alanine N6-alanyltransferase, EC 2.3.2.10
   L Alanyl tRNA c + Undecaprenyl diphospho N acetylmuramoyl N acetylglucosamine L alanyl gamma D glutamyl L lysyl D alanyl D alanine c => H plus c + tRNAAla_c + cpd17675_c  (cytosol)
   Genes: GPR_unknown

Subsystem: Peptidoglycan biosynthesis